guanosine deoxyribonucleotides de novo biosynthesis I in [Clostridium] innocuum
Subsystem of I46 (AGStecher/OMM12-Resource), a genome-scale metabolic model of [Clostridium] innocuum. It holds 17 reactions and 2 genes.

1. ATP:2'-deoxy-5-hydroxymethylcytidine-5'-diphosphate phosphotransferase, EC 2.7.4.6
   ATP + 2'-Deoxy-5-hydroxymethylcytidine-5'-diphosphate <-> ADP + 2'-Deoxy-5-hydroxymethylcytidine-5'-triphosphate  (cytosol)

2. ATP:UDP phosphotransferase, EC 2.7.4.6
   ATP + UDP <-> ADP + UTP  (cytosol)

3. ATP:GDP phosphotransferase, EC 2.7.4.6
   ATP + GDP <-> ADP + GTP  (cytosol)

4. ATP:nucleoside-diphosphate phosphotransferase, EC 2.7.4.6
   ATP + NDP <-> ADP + NTP  (cytosol)

5. ATP:CDP phosphotransferase, EC 2.7.4.6
   ATP + CDP <-> ADP + CTP  (cytosol)

6. ATP:IDP phosphotransferase, EC 2.7.4.6
   ATP + IDP <-> ADP + ITP  (cytosol)

7. ATP:dTDP phosphotransferase, EC 2.7.4.6
   ATP + dTDP <-> ADP + TTP  (cytosol)

8. ATP:dIDP phosphotransferase, EC 2.7.4.6
   ATP + dIDP <-> ADP + dITP  (cytosol)

9. ATP:dADP phosphotransferase, EC 2.7.4.6
   ATP + dADP <-> ADP + dATP  (cytosol)

10. ATP:dGDP phosphotransferase, EC 2.7.4.6
   ATP + dGDP <-> ADP + dGTP  (cytosol)

11. ATP:dCDP phosphotransferase, EC 2.7.4.6
   ATP + dCDP <-> ADP + dCTP  (cytosol)

12. ATP:dUDP phosphotransferase, EC 2.7.4.6
   ATP + dUDP <-> ADP + dUTP  (cytosol)

13. 2'-Deoxyadenosine 5'-diphosphate:oxidized-thioredoxin 2'-oxidoreductase, EC 1.17.4.1
   ADP + trdrd -> H2O + dADP + trdox  (cytosol)
   Genes: QQR25470_1 and QQR25471_1

14. 2'-Deoxyribonucleoside diphosphate:oxidized-thioredoxin 2'-oxidoreductase, EC 1.17.4.1
   H2O + trdox + 2'-Deoxyribonucleoside diphosphate <-> trdrd + Ribonucleoside diphosphate  (cytosol)
   Genes: QQR25470_1 and QQR25471_1

15. 2'-Deoxyguanosine 5'-diphosphate:oxidized-thioredoxin 2'-oxidoreductase, EC 1.17.4.1
   GDP + trdrd -> H2O + dGDP + trdox  (cytosol)
   Genes: QQR25470_1 and QQR25471_1

16. 2'-Deoxyuridine 5'-diphosphate:oxidized-thioredoxin 2'-oxidoreductase, EC 1.17.4.1
   UDP + trdrd -> H2O + dUDP + trdox  (cytosol)
   Genes: QQR25470_1 and QQR25471_1

17. 2'-Deoxycytidine diphosphate:oxidized-thioredoxin 2'-oxidoreductase, EC 1.17.4.1
   CDP + trdrd -> H2O + dCDP + trdox  (cytosol)
   Genes: QQR25470_1 and QQR25471_1

Genes: QQR25470_1, QQR25471_1